Integrated stress response (ISR) signaling pathway - Selenomonas sp. oral taxon 478
KEGG pathway sele04156
Organism: Selenomonas sp. oral taxon 478 (Prokaryotes > Bacteria > other Bacillota > Selenomonas)
Genes are placed on KEGG's reference pathway by orthology. The organism may not use every step.
Class: Cellular Processes > Cell growth and death

Genes:
  ADJ74_06445: heat shock protein 90 [K04079]
  ADJ74_06345: tRNA-Met [K14230]
  ADJ74_07310: tRNA-Met [K14230]
  ADJ74_07320: tRNA-Met [K14230]
  ADJ74_07330: tRNA-Met [K14230]
  ADJ74_09150: tRNA-Met [K14230]
  dnaK (ADJ74_07460): molecular chaperone DnaK [K04043]
  groEL (ADJ74_01720): molecular chaperone GroEL [K04077; EC 5.6.1.7]
